Phenylpropanoid biosynthesis in Brachyspira aalborgi
Subsystem of 29522.32 (emmamglass/ProbioticsAndWomensHealth), a genome-scale metabolic model of Brachyspira aalborgi. It holds 3 reactions and 3 genes.
The model file names no subsystems; reactions are grouped by the subsystem or pathway that their identifiers have in BiGG, VMH, KEGG or MetaCyc, so a group may be only a fragment of its pathway.
The model names genes by KEGG entries, such as noa:BKM31_32915. These are probably homologs, not this organism's own genes.

- beta-D-Glucosyl-2-coumarinate + H2O <=> 2-Coumarinate + beta-D-Glucose in the cytosol. Beta-D-Glucosyl-2-Coumarinate Glucohydrolase (EC 3.2.1.21), encoded by noa:BKM31_32915 or now:GBF35_11770.
- 4-Coumarate + H+ => 4-Vinylphenol + CO2 in the cytosol. phenylacrylic acid decarboxylase (EC 4.1.1.-), encoded by din:Selin_2041.
- Caffeate + H+ => 3,4-Dihydroxystyrene + CO2 in the cytosol. rxn02415 (EC 4.1.1.-), encoded by din:Selin_2041.

Genes: noa:BKM31_32915, now:GBF35_11770, din:Selin_2041